Murein Biosynthesis in an organism or community that the file does not name
Subsystem of SRR9220417.asm1 (Gibbons-Lab/2021_microbiome_course_data), a genome-scale metabolic model of an organism or community that the file does not name. It holds 12 reactions and 6 genes.
The model file names no subsystems; reactions are grouped by the subsystem or pathway that their identifiers have in BiGG, VMH, KEGG or MetaCyc, so a group may be only a fragment of its pathway.

1. Murein D,D-carboxypeptidase (murein5p3p) (periplasm), EC 3.4.16.4
   H2O + Two linked disacharide pentapeptide and tripeptide murein units (uncrosslinked, middle of chain) => D-Alanine + Two linked disacharide tetrapeptide and tripeptide murein units (uncrosslinked, middle of chain)  (periplasm)
   Genes: k141_95_19

2. Murein L,D-carboxypeptidase (murein4p3p) (periplasm), EC 3.4.17.13
   H2O + Two linked disacharide tetrapeptide and tripeptide murein units (uncrosslinked, middle of chain) => D-Alanine + Two linked disacharide tripeptide murein units (uncrosslinked, middle of chain)  (periplasm)

3. Murein polymerizing transglycosylase
   2 Undecaprenyl-diphospho-N-acetylmuramoyl-(N-acetylglucosamine)-L-ala-D-glu-meso-2,6-diaminopimeloyl-D-ala-D-ala [cytosol] => 2 H+ [cytosol] + Two linked disacharide pentapeptide murein units (uncrosslinked, middle of chain) [periplasm] + 2 Undecaprenyl diphosphate [cytosol]
   Genes: k141_7_25 or k141_98_11 or k141_98_15 or (k141_7_25 and k141_98_15)

4. Murein crosslinking transpeptidase 1A:(A2pm->D-ala) (periplasm)
   Two linked disacharide pentapeptide murein units (uncrosslinked, middle of chain) => D-Alanine + Two disacharide linked murein units, pentapeptide crosslinked tetrapeptide (A2pm->D-ala) (middle of chain)  (periplasm)
   Genes: k141_64_22 or k141_7_25 or k141_98_11 or k141_99_17 or (k141_7_25 and k141_98_11)

5. Murein D,D-carboxypeptidase (murein5px4p) (periplasm), EC 3.4.16.4
   H2O + Two disacharide linked murein units, pentapeptide crosslinked tetrapeptide (A2pm->D-ala) (middle of chain) => D-Alanine + Two disacharide linked murein units, tetrapeptide corsslinked tetrapeptide (A2pm->D-ala) (middle of chain)  (periplasm)
   Genes: k141_95_19

6. Murein crosslinking transpeptidase 1B:(A2pm->A2pm) (periplasm)
   Two linked disacharide pentapeptide murein units (uncrosslinked, middle of chain) => D-Alanyl-D-alanine + Two disacharide linked murein units, pentapeptide corsslinked tripeptide (A2pm->A2pm) (middle of chain)  (periplasm)
   Genes: k141_64_22 or k141_7_25

7. Murein D,D-carboxypeptidase (murein5p5p) (periplasm), EC 3.4.16.4
   H2O + Two linked disacharide pentapeptide murein units (uncrosslinked, middle of chain) => D-Alanine + Two linked disacharide pentapeptide and tetrapeptide murein units (uncrosslinked, middle of chain)  (periplasm)
   Genes: k141_95_19

8. Murein D,D-carboxypeptidase (murein5p4p) (periplasm), EC 3.4.16.4
   H2O + Two linked disacharide pentapeptide and tetrapeptide murein units (uncrosslinked, middle of chain) => D-Alanine + Two linked disacharide tetrapeptide murein units (uncrosslinked, middle of chain)  (periplasm)
   Genes: k141_95_19

9. Murein L,D-carboxypeptidase (murein4p4p) (periplasm), EC 3.4.17.13
   H2O + Two linked disacharide tetrapeptide murein units (uncrosslinked, middle of chain) => D-Alanine + Two linked disacharide tetrapeptide and tripeptide murein units (uncrosslinked, middle of chain)  (periplasm)

10. Murein polymerizing transglycosylase 2 (three linked units)
   Two linked disacharide pentapeptide murein units (uncrosslinked, middle of chain) [periplasm] + Undecaprenyl-diphospho-N-acetylmuramoyl-(N-acetylglucosamine)-L-ala-D-glu-meso-2,6-diaminopimeloyl-D-ala-D-ala [cytosol] => H+ [cytosol] + Three linked disacharide pentapeptide murein units (uncrosslinked, middle of chain) [periplasm] + Undecaprenyl diphosphate [cytosol]
   Genes: k141_7_25 or k141_98_15 or (k141_7_25 and k141_98_15)

11. Murein crosslinking transpeptidase 1A:(A2pm->D-ala) (periplasm)
   Three linked disacharide pentapeptide murein units (uncrosslinked, middle of chain) => 2 D-Alanine + Three disacharide linked murein units (pentapeptide crosslinked tetrapeptide (A2pm->D-ala) tetrapeptide corsslinked tetrapeptide (A2pm->D-ala)) (middle of chain)  (periplasm)
   Genes: k141_64_22 or k141_7_25 or k141_98_11 or k141_99_17 or (k141_7_25 and k141_98_11)

12. Murein D,D-carboxypeptidase (murein5px4px4p) (periplasm), EC 3.4.16.4
   H2O + Three disacharide linked murein units (pentapeptide crosslinked tetrapeptide (A2pm->D-ala) tetrapeptide corsslinked tetrapeptide (A2pm->D-ala)) (middle of chain) => D-Alanine + Three disacharide linked murein units (tetrapeptide crosslinked tetrapeptide (A2pm->D-ala) & tetrapeptide corsslinked tetrapeptide (A2pm->D-ala)) (middle of chain)  (periplasm)
   Genes: k141_95_19